One carbon pool by folate in Chroococcidiopsis thermalis PCC 7203
Subsystem of Path2Models BMID000000142554, a genome-scale metabolic model of Chroococcidiopsis thermalis PCC 7203. It holds 19 reactions and 12 genes.
The model assigns no subsystems; reactions are grouped by the KEGG pathway of their KEGG reaction, so a group may be only a fragment of its pathway. Arrows are two-way because the pipeline did not curate directions.

1. 5,10-Methylenetetrahydrofolate:dUMP C-methyltransferase, EC 2.1.1.45
   (6R)-5,10-methylenetetrahydrofolate + dUMP ⇌ dTMP + dihydrofolate(2-)  (intracellular)
   Genes: Chro_1646

2. 5,10-Methylenetetrahydrofolate:glycine hydroxymethyltransferase, EC 2.1.2.1
   (6R)-5,10-methylenetetrahydrofolate + H2O + glycine ⇌ L-serine + (6S)-5,6,7,8-tetrahydrofolate  (intracellular)
   Genes: Chro_3071 or Chro_4471 or Chro_5374

3. 10-Formyltetrahydrofolate:5'-phosphoribosylglycinamide formyltransferase, EC 2.1.2.2
   H(+) + N(2)-formyl-N(1)-(5-phospho-D-ribosyl)glycinamide(2-) + (6S)-5,6,7,8-tetrahydrofolate ⇌ 10-formyltetrahydrofolate(2-) + N(1)-(5-phospho-D-ribosyl)glycinamide(1-)  (intracellular)
   Genes: Chro_2362 or Chro_4670

4. 10-Formyltetrahydrofolate:5'-phosphoribosyl-5-amino-4-imidazolecarboxamide formyltransferase, EC 2.1.2.3
   10-formyltetrahydrofolate(2-) + 5-amino-1-(5-phospho-D-ribosyl)imidazole-4-carboxamide(2-) ⇌ 5-formamido-1-(5-phospho-D-ribosyl)imidazole-4-carboxamide(2-) + (6S)-5,6,7,8-tetrahydrofolate  (intracellular)
   Genes: Chro_4670 or Chro_2362

5. S-aminomethyldihydrolipoylprotein:(6S)-tetrahydrofolate aminomethyltransferase (ammonia-forming), EC 2.1.2.10
   NH4(+) + dihydrolipoylprotein + (6R)-5,10-methylenetetrahydrofolate ⇌ (6S)-5,6,7,8-tetrahydrofolate + S(8)-aminomethyldihydrolipoylprotein  (intracellular)
   Genes: Chro_4471 or Chro_5374 or Chro_3071

6. 5-Methyltetrahydrofolate:L-homocysteine S-methyltransferase, EC 2.1.1.13, 2.1.1.14
   L-methionine zwitterion + (6S)-5,6,7,8-tetrahydrofolate ⇌ homocysteine zwitterion + 5-methyltetrahydrofolate(2-)  (intracellular)
   Genes: Chro_2226

7. 5-methyltetrahydrofolate:NADP+ oxidoreductase, EC 1.5.1.20, 1.7.99.5
   H(+) + (6R)-5,10-methylenetetrahydrofolate + NADPH ⇌ 5-methyltetrahydrofolate(2-) + NADP(+)  (intracellular)
   Genes: Chro_0622

8. 5-methyltetrahydrofolate:NAD+ oxidoreductase, EC 1.5.1.20
   H(+) + NADH(2-) + (6R)-5,10-methylenetetrahydrofolate ⇌ 5-methyltetrahydrofolate(2-) + NAD(+)  (intracellular)
   Genes: Chro_0622

9. 5-methyltetrahydrofolate:ferredoxin oxidoreductase, EC 1.5.7.1
   2 H(+) + 2 reduced ferredoxin + (6R)-5,10-methylenetetrahydrofolate ⇌ 2 oxidized ferredoxin + 5-methyltetrahydrofolate(2-)  (intracellular)
   Genes: Chro_0622

10. 5,10-methylenetetrahydrofolate:NAD+ oxidoreductase, EC 1.5.1.15, 1.5.1.5
   (6R)-5,10-methylenetetrahydrofolate + NAD(+) ⇌ NADH(2-) + (6R)-5,10-methenyltetrahydrofolate  (intracellular)
   Genes: Chro_1389

11. R04326, EC 2.1.2.2
   H2O + N(1)-(5-phospho-D-ribosyl)glycinamide(1-) + (6R)-5,10-methenyltetrahydrofolate ⇌ 2 H(+) + N(2)-formyl-N(1)-(5-phospho-D-ribosyl)glycinamide(2-) + (6S)-5,6,7,8-tetrahydrofolate  (intracellular)
   Genes: Chro_2362

12. 10-Formyltetrahydrofolate amidohydrolase, EC 3.5.1.10
   H2O + 10-formyltetrahydrofolate(2-) ⇌ H(+) + formate + (6S)-5,6,7,8-tetrahydrofolate  (intracellular)
   Genes: Chro_0468

13. Formate:tetrahydrofolate ligase (ADP-forming), EC 3.5.4.9, 6.3.4.3
   ATP + formate + (6S)-5,6,7,8-tetrahydrofolate ⇌ 10-formyltetrahydrofolate(2-) + ADP + phosphate  (intracellular)
   Genes: Chro_2362 or Chro_4670

14. 5,10-Methenyltetrahydrofolate 5-hydrolase (decyclizing), EC 3.5.4.9, 6.3.4.3
   H2O + (6R)-5,10-methenyltetrahydrofolate ⇌ H(+) + 10-formyltetrahydrofolate(2-)  (intracellular)
   Genes: Chro_1389

15. 10-Formyltetrahydrofolate:L-methionyl-tRNA N-formyltransferase, EC 2.1.2.9
   (6S)-5,6,7,8-tetrahydrofolate + N-formylmethionyl-tRNA(fMet) ⇌ 10-formyltetrahydrofolate(2-) + Met-tRNA(Met)  (intracellular)
   Genes: Chro_4672

16. 5,10-Methylenetetrahydrofolate:D-alanine 2-hydroxymethyltransferase, EC 2.1.2.7
   D-alanine zwitterion + (6R)-5,10-methylenetetrahydrofolate + H2O ⇌ 2-methylserine zwitterion + (6S)-5,6,7,8-tetrahydrofolate  (intracellular)
   Genes: Chro_3071 or Chro_4471 or Chro_5374

17. 5,10-methylenetetrahydrofolate:NADP+ oxidoreductase, EC 1.5.1.5
   (6R)-5,10-methylenetetrahydrofolate + NADP(+) ⇌ (6R)-5,10-methenyltetrahydrofolate + NADPH  (intracellular)
   Genes: Chro_1389

18. 5-Formyltetrahydrofolate cyclo-ligase (ADP-forming), EC 6.3.3.2
   H(+) + ATP + 5-Formyltetrahydrofolate ⇌ H(+) + (6R)-5,10-methenyltetrahydrofolate + ADP + phosphate  (intracellular)
   Genes: Chro_2397

19. S-Aminomethyldihydrolipoylprotein:(6S)-tetrahydrofolate aminomethyltransferase (ammonia-forming), EC 2.1.2.10
   H2O + (6R)-5,10-methenyltetrahydrofolate ⇌ H(+) + 5-Formyltetrahydrofolate  (intracellular)
   Genes: Chro_4471 or Chro_5374